Cardiolipin Biosynthesis CL(i-12:0/18:2(9Z,11Z)/a-25:0/i-24:0) (SMP0049229, PW050137)

Organism: Homo sapiens
Category: Disease

Summary:
Cardiolipin (CL) is an important component of the inner mitochondrial membrane where it constitutes about 20% of the total lipid composition. It is essential for the optimal function of numerous enzymes that are involved in mitochondrial energy metabolism. (Wikipedia) Cardiolipin biosynthesis occurs mainly in the mitochondria, but there also exists an alternative synthesis route for CDP-diacylglycerol that takes place in the endoplasmic reticulum. This second route may supplement this pathway. All membrane-localized enzymes are coloured dark green in the image. First, dihydroxyacetone phosphate (or glycerone phosphate) from glycolysis is used by the cytosolic enzyme glycerol-3-phosphate dehydrogenase [NAD(+)] to synthesize sn-glycerol 3-phosphate. Second, the mitochondrial outer membrane enzyme glycerol-3-phosphate acyltransferase esterifies an acyl-group to the sn-1 position of sn-glycerol 3-phosphate to form 1-acyl-sn-glycerol 3-phosphate (lysophosphatidic acid or LPA). Third, the enzyme 1-acyl-sn-glycerol-3-phosphate acyltransferase converts LPA into phosphatidic acid (PA or 1,2-diacyl-sn-glycerol 3-phosphate) by esterifying an acyl-group to the sn-2 position of the glycerol backbone. PA is then transferred to the inner mitochondrial membrane to continue cardiolipin synthesis. Fourth, magnesium-dependent phosphatidate cytidylyltransferase catalyzes the conversion of PA into CDP-diacylglycerol. Fifth, CDP-diacylglycerol--glycerol-3-phosphate 3-phosphatidyltransferase synthesizes phosphatidylglycerophosphate (PGP). Sixth, phosphatidylglycerophosphatase and protein-tyrosine phosphatase dephosphorylates PGP to form phosphatidylglycerol (PG). Last, cardiolipin synthase catalyzes the synthesis of cardiolipin by transferring a phosphatidyl group from a second CDP-diacylglycerol to PG. It requires a divalent metal cation cofactor. Newly synthesized cardiolipins undergo remodeling, a process carried out by the enzyme tafazzin. A mutated tafazzin gene disrupts this post-synthetic remodeling and causes Barth syndrome (BTHS), an X-linked human disease (PMID: 16973164). BTHS patients seem to lack acyl specificity and consequently, many potential cardiolipin species can exist (PMID: 16226238).

Reactions and transport:
1. NADH + Dihydroxyacetone phosphate + Hydrogen Ion => NAD + Glycerol 3-phosphate; enzyme: Glycerol-3-phosphate dehydrogenase [NAD(+)], cytoplasmic (GPD1)
2. Isododecanoyl-CoA + Glycerol 3-phosphate => Coenzyme A + LPA(i-12:0/0:0); enzyme: Glycerol-3-phosphate acyltransferase 1, mitochondrial (GPAM)
3. LPA(i-12:0/0:0) + (9Z,11Z)-Octadecadienoyl-CoA => Coenzyme A + PA(i-12:0/18:2(9Z,11Z)); enzyme: 1-acyl-sn-glycerol-3-phosphate acyltransferase epsilon (AGPAT5)
4. Cytidine triphosphate + PA(i-12:0/18:2(9Z,11Z)) => CDP-DG(i-12:0/18:2(9Z,11Z)) + Pyrophosphate; enzyme: Phosphatidate cytidylyltransferase 2 (CDS2); EC 2.7.7.41
5. CDP-DG(i-12:0/18:2(9Z,11Z)) + Glycerol 3-phosphate => Cytidine monophosphate + PGP(i-12:0/18:2(9Z,11Z)); enzyme: CDP-diacylglycerol--glycerol-3-phosphate 3-phosphatidyltransferase, mitochondrial (PGS1); EC 2.7.8.5
6. PGP(i-12:0/18:2(9Z,11Z)) + Water => PG(i-12:0/18:2(9Z,11Z)) + Phosphate; enzyme: Phosphatidylglycerophosphatase and protein-tyrosine phosphatase 1 (PTPMT1)
7. CDP-DG(a-25:0/i-24:0) + PG(i-12:0/18:2(9Z,11Z)) => Cytidine monophosphate + CL(i-12:0/18:2(9Z,11Z)/a-25:0/i-24:0); enzyme: Cardiolipin synthase (CRLS1)

Linked pathways:
Glycolysis via Dihydroxyacetone phosphate

Proteins:
Phosphatidate cytidylyltransferase 2 (CDS2, O95674); Cardiolipin synthase (CRLS1, Q9UJA2); CDP-diacylglycerol--glycerol-3-phosphate 3-phosphatidyltransferase, mitochondrial (PGS1, Q32NB8); Glycerol-3-phosphate acyltransferase 1, mitochondrial (GPAM, Q9HCL2); Glycerol-3-phosphate dehydrogenase [NAD(+)], cytoplasmic (GPD1, P21695); Phosphatidylglycerophosphatase and protein-tyrosine phosphatase 1 (PTPMT1, Q8WUK0); 1-acyl-sn-glycerol-3-phosphate acyltransferase epsilon (AGPAT5, Q9NUQ2)

Metabolites:
(9Z,11Z)-Octadecadienoyl-CoA; CDP-DG(a-25:0/i-24:0); CDP-DG(i-12:0/18:2(9Z,11Z)); CL(i-12:0/18:2(9Z,11Z)/a-25:0/i-24:0); Coenzyme A; Cytidine monophosphate; Cytidine triphosphate; Dihydroxyacetone phosphate; Glycerol 3-phosphate; Hydrogen Ion; Isododecanoyl-CoA; LPA(i-12:0/0:0); NAD; NADH; PA(i-12:0/18:2(9Z,11Z)); PG(i-12:0/18:2(9Z,11Z)); PGP(i-12:0/18:2(9Z,11Z)); Phosphate; Pyrophosphate; Water

References:
PMID 16678169, PMID 21173190, PMID 22409430, PMID 18238778, PMID 16460752, PMID 24549054, PMID 7772607, PMID 14702039, PMID 17974005